Alternate Carbon and Nitrogen source, D Amino acids Metabolism in an organism or community that the file does not name
Subsystem of SRR9220405.asm1 (Gibbons-Lab/2021_microbiome_course_data), a genome-scale metabolic model of an organism or community that the file does not name. It holds 9 reactions and 2 genes.
The model file names no subsystems; reactions are grouped by the subsystem or pathway that their identifiers have in BiGG, VMH, KEGG or MetaCyc, so a group may be only a fragment of its pathway.

reaction | equation | compartment | EC | gene rule | PMID
D Amino acid dehydrogenase  val D | FAD + H2O + D Valine + 2 H+ → 3-Methyl-2-oxobutanoate + FADH2 + Ammonium | cytosol | - | k141_49_54 | -
D Amino acid dehydrogenase  arg D | D-Arginine + FAD + H2O → 2-Oxoarginine + FADH2 + Ammonium | cytosol | - | k141_49_54 | -
D Amino acid dehydrogenase  orn D | FAD + H2O + D-Ornithine → 5-Amino-2-oxopentanoate + FADH2 + Ammonium | cytosol | - | k141_49_54 | -
D Amino acid dehydrogenase  pro D | FAD + D-Proline → 1-Pyrroline-2-carboxylate + FADH2 | cytosol | - | k141_49_54 | -
Delta1 piperideine 2 carboxylate reductase | 1-Pyrroline-2-carboxylate + 2 H+ + NADPH → NADP+ + L-Proline | cytosol | - | - | -
D Amino acid dehydrogenase  ser D | FAD + H2O + D-Serine → FADH2 + Hydroxypyruvate + Ammonium | cytosol | - | k141_49_54 | -
Cysteine racemase | L-Cysteine ⇌ D-Cysteine | cytosol | - | k141_59_47 | -
Methionine racemase | L-Methionine ⇌ D-Methionine | cytosol | - | k141_59_47 | -
D Amino acid dehydrogenase  D met | FAD + H2O + D-Methionine → 2-keto-4-methylthiobutyrate + FADH2 + Ammonium | cytosol | - | k141_49_54 | -